Amino sugar and nucleotide sugar metabolism in an organism or community that the file does not name
Subsystem of Model Exported from COBRA Toolbox (pauljensen/tigerpy), a genome-scale metabolic model of an organism or community that the file does not name. It holds 8 reactions and 8 genes.
The model file names no subsystems; reactions are grouped by the subsystem or pathway that their identifiers have in BiGG, VMH, KEGG or MetaCyc, so a group may be only a fragment of its pathway.

1. N-Acetyl-D-glucosamine-6-phosphate amidohydrolase (R02059), EC 3.5.1.25
   H2O + N-Acetyl-D-glucosamine 6-phosphate → Acetate + D-Glucosamine phosphate  (cytosol)
   Genes: SMU_435

2. D-Glucosamine-6-phosphate ketol-isomerase(deaminating) (R00765), EC 3.5.99.6
   H2O + D-Glucosamine phosphate → Ammonium + D-fructose-6-phosphate  (cytosol)
   Genes: SMU_636

3. D-Glucosamine 1-phosphate 1,6-phosphomutase (R02060), EC 5.4.2.10
   D-Glucosamine phosphate ⇌ D-Glucosamine1-phosphate  (cytosol)
   Genes: SMU_1426c

4. Acetyl-CoA:D-glucosamine-1-phosphate N-acetyltransferase (R05332), EC 2.3.1.157
   Acetyl-CoA + D-Glucosamine1-phosphate → H+ + CoA + N-Acetyl-D-glucosamine1-phosphate  (cytosol)
   Genes: SMU_1635

5. UTP:N-acetyl-alpha-D-glucosamine-1-phosphate uridylyltransferase (R00416), EC 2.7.7.23
   UTP + N-Acetyl-D-glucosamine1-phosphate → PPi + UDP-N-acetylglucosamine  (cytosol)
   Genes: SMU_1635

6. UDP-N-acetyl-D-glucosamine 2-epimerase (R00420), EC 5.1.3.14
   UDP-N-acetylglucosamine ⇌ UDP-N-acetyl-D-mannosamine  (cytosol)
   Genes: SMU_1437

7. Phosphoenolpyruvate:UDP-N-acetyl-D-glucosamine (R00660), EC 2.5.1.7
   Phosphoenolpyruvate + UDP-N-acetylglucosamine → Phosphate + UDP-N-acetylglucosamine enolpyruvate  (cytosol)
   Genes: SMU_1525 or SMU_1572

8. UDP-N-acetylmuramate:NADP+ oxidoreductase (R03192), EC 1.3.1.98
   H+ + NADPH + UDP-N-acetylglucosamine enolpyruvate → NADP + UDP-MurNAc  (cytosol)
   Genes: SMU_972

Genes: SMU_1635, SMU_1437, SMU_1525, SMU_1572, SMU_636, SMU_1426c, SMU_972, SMU_435